A KEGG organism pathway
Organism: Stenella coeruleoalba (striped dolphin)
Projected from a reference pathway through KEGG orthologs, so not all of it need apply to this organism.
Only part of this genome's gene assignments is listed here.

[Reactions]
  epsilon-Caprolactone => 6-Hydroxyhexanoic acid. epsilon-Caprolactone + H2O <=> 6-Hydroxyhexanoic acid (R03751, EC 3.1.1.17). Catalysed by gluconolactonase: RGN (307180480).
  6-Hydroxyhexanoic acid => Adipate semialdehyde. 6-Hydroxyhexanoic acid + NADP+ <=> Adipate semialdehyde + NADPH + H+ (R05231, EC 1.1.1.2). Catalysed by alcohol dehydrogenase (NADP+): AKR1A1 (307177099).
  1-Hydroxymethylnaphthalene => 1-Naphthaldehyde. 1-Hydroxymethylnaphthalene + NAD+ <=> 1-Naphthaldehyde + NADH + H+ (R06917, EC 1.1.1.1). Catalysed by S-(hydroxymethyl)glutathione dehydrogenase / alcohol dehydrogenase: ACYUVP_010667 (307185394), ACYUVP_016795 (307191522).
  (2-Naphthyl)methanol => 2-Naphthaldehyde. (2-Naphthyl)methanol + NAD+ <=> 2-Naphthaldehyde + NADH + H+ (R06927, EC 1.1.1.1). Catalysed by S-(hydroxymethyl)glutathione dehydrogenase / alcohol dehydrogenase: ACYUVP_010667, ACYUVP_016795.

This pathway is Degradation of aromatic compounds - Stenella coeruleoalba (striped dolphin).
KEGG pathway scoo01220
Class: Pathway map
